One subsystem of AGORA2 Escherichia coli 3003, a genome-scale metabolic model of Escherichia coli 3003, version 2.01: 16 reactions and 21 genes.

1. ATP:2-deoxy-5-hydroxymethylcytidine-5-diphosphate phosphotransferase
   2-Deoxy-5-hydroxymethylcytidine-5-diphosphate + ATP ⇌ 2-Deoxy-5-hydroxymethylcytidine-5-triphosphate + ADP  (cytosol)
   Genes: WP_000963841.1

2. Cytosine Deaminase, EC 3.5.4.1
   cytosine + H2O + H+ → Ammonium + uracil  (cytosol)
   Genes: WP_001298549.1 or EC3003_RS02080

3. Pyrimidine-Nucleoside Phosphorylase (Uracil), EC 2.4.2.2, 2.4.2.3
   phosphate + Uridine ⇌ alpha-D-Ribose 1-phosphate + uracil  (cytosol)
   Genes: EC3003_RS19655 or WP_000045180.1

4. dCTP aminohydrolase (dUMP-forming)
   dCTP + 2 H2O → dUMP + Ammonium + Diphosphate  (cytosol)
   Genes: EC3003_RS11330 or WP_000553547.1

5. 5-Nucleotidase (dUMP), EC 3.1.3.5, 3.1.3.89
   dUMP + H2O → Deoxyuridine + phosphate  (cytosol)
   Genes: (EC3003_RS20390 or EC3003_RS20375 or EC3003_RS20380 or EC3003_RS02680) or EC3003_RS14220

6. Dihydropyrimidinase (5, 6-Dihydrouracil), EC 3.5.2.2
   5,6-dihydrouracil + H2O → N-carbamoyl-beta-alaninate + H+  (cytosol)
   Genes: EC3003_RS21825

7. Dihydropyrimidinase (Dihydrothymine), EC 3.5.2.2
   5,6-dihydrothymine + H2O → 3-Ureidoisobutyrate + H+  (cytosol)
   Genes: EC3003_RS21825

8. DUTP Diphosphatase, EC 3.6.1.-, 3.6.1.23, 3.6.1.9
   dUTP + H2O → dUMP + H+ + Diphosphate  (cytosol)
   Genes: (WP_000976070.1 or EC3003_RS18565) or (EC3003_RS15855 or WP_000892317.1 or WP_001305111.1)

9. 5-Methylcytosine aminohydrolase, EC 3.5.4.1
   5-Methylcytosine + H2O + H+ → Ammonium + Thymine  (cytosol)
   Genes: EC3003_RS02080 or WP_001298549.1

10. Thymidine Phosphorylase, EC 2.4.2.2, 2.4.2.4
   phosphate + Thymidine ⇌ 2-Deoxy-D-ribose 1-phosphate + Thymine  (cytosol)
   Genes: WP_000477826.1 or EC3003_RS00310

11. 5-Nucleotidase (UMP), EC 3.1.3.5
   H2O + UMP → phosphate + Uridine  (cytosol)
   Genes: EC3003_RS20390 or EC3003_RS20375 or EC3003_RS20380 or EC3003_RS02680

12. 5-Nucleotidase (dCMP), EC 3.1.3.5, 3.1.3.89
   dCMP + H2O → Deoxycytidine + phosphate  (cytosol)
   Genes: EC3003_RS20375 or EC3003_RS20390 or EC3003_RS02680 or EC3003_RS20380

13. Deoxycytidine Deaminase, EC 3.5.4.5
   Deoxycytidine + H2O + H+ → Deoxyuridine + Ammonium  (cytosol)
   Genes: (EC3003_RS11330 or WP_000553547.1) or EC3003_RS02905

14. 5-Nucleotidase (CMP), EC 3.1.3.5, 3.1.3.91
   CMP + H2O → Cytidine + phosphate  (cytosol)
   Genes: EC3003_RS20390 or EC3003_RS20375 or EC3003_RS20380 or EC3003_RS02680

15. Cytidine Deaminase, EC 3.5.4.5
   Cytidine + H2O + H+ → Ammonium + Uridine  (cytosol)
   Genes: (EC3003_RS11330 or WP_000553547.1) or EC3003_RS02905

16. 5-Nucleotidase (dTMP), EC 3.1.3.35, 3.1.3.5, 3.1.3.89
   dTMP + H2O → phosphate + Thymidine  (cytosol)
   Genes: EC3003_RS20375 or EC3003_RS20390 or EC3003_RS02680 or EC3003_RS20380

Subsystem: Pyrimidine catabolism